One subsystem of Path2Models BMID000000141538, a genome-scale metabolic model of Marinobacter aquaeolei (strain ATCC 700491 / DSM 11845 / VT8): 6 reactions and 27 genes.
The model assigns no subsystems; reactions are grouped by the KEGG pathway of their KEGG reaction, so a group may be only a fragment of its pathway. Arrows are two-way because the pipeline did not curate directions.

1. Phosphonoacetate phosphonohydrolase, EC 3.11.1.2
   H2O + hydrogen phosphonatoacetate(2-) <=> H(+) + acetate + phosphate  (intracellular)
   Genes: Maqu_2184

2. R04249, EC 1.1.99.-
   (2-aminoethyl)phosphonic acid zwitterion <=> 1-hydroxy-2-aminoethylphosphonic acid  (intracellular)
   Genes: Maqu_0606

3. RXN0-6732.c, EC 2.7.8.37
   H(+) + methylphosphonate + ATP <=> alpha-D-ribose 1-methylphosphonate 5-triphosphate + adenine  (intracellular)
   Genes: Maqu_0217 or Maqu_0218 or Maqu_0219 or Maqu_0222 or Maqu_2290 or Maqu_2291 or Maqu_2294 or Maqu_4037 or Maqu_4038 or Maqu_4039 or Maqu_4042 or Maqu_4144 or Maqu_4148 or Maqu_4149

4. RXN0-6733.c, EC 3.6.1.63
   2 H(+) + diphosphate(3-) + alpha-D-ribose 1-methylphosphonate 5-phosphate <=> alpha-D-ribose 1-methylphosphonate 5-triphosphate + H2O  (intracellular)
   Genes: Maqu_0223 or Maqu_2288 or Maqu_4043 or Maqu_4150

5. alpha-D-Ribose 1-methylphosphonate 5-phosphate <=> alpha-D-Ribose-1,2-cyclic-phosphate-5-phosphate + Methane, EC 4.7.1.1
   alpha-D-ribose 1-methylphosphonate 5-phosphate <=> kegg_C20440 + methane  (intracellular)
   Genes: Maqu_0220 or Maqu_4040 or Maqu_4146

6. alpha-D-Ribose-1,2-cyclic-phosphate-5-phosphate + H2O <=> D-Ribose 1,5-bisphosphate, EC 3.1.4.55
   kegg_C20440 + H2O <=> alpha-D-ribose 1,5-bisphosphate  (intracellular)
   Genes: Maqu_0225 or Maqu_2297 or Maqu_4045 or Maqu_4141

Genes: Maqu_2184, Maqu_0606, Maqu_0217, Maqu_0218, Maqu_0219, Maqu_0222, Maqu_2290, Maqu_2291, Maqu_2294, Maqu_4037, Maqu_4038, Maqu_4039, Maqu_4042, Maqu_4144, Maqu_4148, Maqu_4149, Maqu_0223, Maqu_2288, Maqu_4043, Maqu_4150, Maqu_0220, Maqu_4040, Maqu_4146, Maqu_0225, Maqu_2297, Maqu_4045, Maqu_4141

Subsystem: Phosphonate and phosphinate metabolism